Pyrimidine synthesis in Enterococcus faecalis B3031
Subsystem of AGORA2 Enterococcus faecalis B3031, a genome-scale metabolic model of Enterococcus faecalis B3031, version 2.01. It holds 22 reactions and 15 genes.

1. Carbamoyl-Phosphate Synthase (Glutamine-Hydrolysing) (CBPS), EC 6.3.5.5
   2 ATP + L-glutamine + H2O + Bicarbonate -> 2 ADP + Carbamoyl phosphate + L-glutamate + 2 H+ + phosphate  (cytosol)
   Genes: 1157361.3.1650_1.peg or 1157361.3.1651_4.peg

2. aspartate carbamoyltransferase (ASPCT), EC 2.1.3.2
   L-aspartate + Carbamoyl phosphate -> N-Carbamoyl-L-aspartate + H+ + phosphate  (cytosol)
   Genes: 1157361.3.1653_5.peg

3. Dihydroorotase (DHORTS), EC 3.5.2.3
   (S)-dihydroorotate + H2O <-> N-Carbamoyl-L-aspartate + H+  (cytosol)
   Genes: 1157361.3.1652_6.peg

4. CTP Synthase (Glutamine) (CTPS2), EC 6.3.4.2
   ATP + L-glutamine + H2O + UTP -> ADP + CTP + L-glutamate + 2 H+ + phosphate  (cytosol)
   Genes: 1157361.3.1106_19.peg

5. Fumarate dependent DHORD (DHORDfum), EC 1.3.98.1
   (S)-dihydroorotate + Fumarate -> Orotate + Succinate  (cytosol)
   Genes: 1157361.3.273_9.peg

6. Orotidine-5-phosphate pyrophosphate phosphoribosyltransferase (OROTPT), EC 2.4.2.10
   Orotate + 5-Phospho-alpha-D-ribose 1-diphosphate -> Orotidine 5-phosphate + Diphosphate  (cytosol)
   Genes: 1157361.3.1646_13.peg

7. Orotidine-5-Phosphate Decarboxylase (OMPDC), EC 4.1.1.23
   H+ + Orotidine 5-phosphate -> CO2 + UMP  (cytosol)
   Genes: 1157361.3.1647_14.peg

8. Uridine Kinase (ATP:Uridine) (URIK1), EC 2.7.1.213, 2.7.1.48
   ATP + Uridine -> ADP + H+ + UMP  (cytosol)
   Genes: SA7_RS07975

9. cytidine kinase (dCTP:Cytidine) (URIK10), EC 2.7.1.48
   Cytidine + dCTP -> CMP + dCDP + H+  (cytosol)
   Genes: SA7_RS07975

10. cytidine kinase (dUTP:Cytidine) (URIK11), EC 2.7.1.48
   Cytidine + dUTP -> CMP + dUDP + H+  (cytosol)
   Genes: SA7_RS07975

11. cytidine kinase (dATP:Cytidine) (URIK12), EC 2.7.1.48
   Cytidine + dATP -> CMP + dADP + H+  (cytosol)
   Genes: SA7_RS07975

12. cytidine kinase (dGTP:Cytidine) (URIK13), EC 2.7.1.48
   Cytidine + dGTP -> CMP + dGDP + H+  (cytosol)
   Genes: SA7_RS07975

13. cytidine kinase (dTTP:Cytidine) (URIK14), EC 2.7.1.48
   Cytidine + dTTP -> CMP + dTDP + H+  (cytosol)
   Genes: SA7_RS07975

14. uridine kinase (GTP:Uridine) (URIK2), EC 2.7.1.48
   GTP + Uridine -> GDP + H+ + UMP  (cytosol)
   Genes: SA7_RS07975

15. uridine kinase (ITP:Uridine) (URIK3), EC 2.7.1.48
   ITP(3-) + Uridine -> H+ + IDP(3-) + UMP  (cytosol)
   Genes: SA7_RS07975

16. uridine kinase (UTP:Uridine) (URIK4), EC 2.7.1.48
   Uridine + UTP -> H+ + UDP + UMP  (cytosol)
   Genes: SA7_RS07975

17. uridine kinase (dCTP:Uridine) (URIK5), EC 2.7.1.48
   dCTP + Uridine -> dCDP + H+ + UMP  (cytosol)
   Genes: SA7_RS07975

18. uridine kinase (dUTP:Uridine) (URIK6), EC 2.7.1.48
   dUTP + Uridine -> dUDP + H+ + UMP  (cytosol)
   Genes: SA7_RS07975

19. uridine kinase (dATP:Uridine) (URIK7), EC 2.7.1.48
   dATP + Uridine -> dADP + H+ + UMP  (cytosol)
   Genes: SA7_RS07975

20. uridine kinase (dGTP:Uridine) (URIK8), EC 2.7.1.48
   dGTP + Uridine -> dGDP + H+ + UMP  (cytosol)
   Genes: SA7_RS07975

21. uridine kinase (dTTP:Uridine) (URIK9), EC 2.7.1.48
   dTTP + Uridine -> dTDP + H+ + UMP  (cytosol)
   Genes: SA7_RS07975

22. yUMP synthetase (YUMPS), EC 4.2.1.70
   alpha-D-Ribose 5-phosphate + uracil <-> H2O + Pseudouridine 5-phosphate  (cytosol)
   Genes: (SA7_RS10285 and (SA7_RS18405 or SA7_RS05090)) or (SA7_RS12355 and SA7_RS11490 and unknown gene and SA7_RS07245 and unknown genes

Genes: 1157361.3.1653_5.peg, 1157361.3.1650_1.peg, 1157361.3.1651_4.peg, 1157361.3.1106_19.peg, 1157361.3.273_9.peg, 1157361.3.1652_6.peg, 1157361.3.1647_14.peg, 1157361.3.1646_13.peg, SA7_RS07975, SA7_RS10285, SA7_RS18405, SA7_RS05090, SA7_RS12355, SA7_RS11490, SA7_RS07245